bg11-EX_photon_e:95.61-rnase_mutant_30Context_Model (extrevaro/e-merlin): Riboflavin metabolism
Organism: an organism or community that the file does not name
3 reactions and 3 genes.
The model file names no subsystems; reactions are grouped by the subsystem or pathway that their identifiers have in BiGG, VMH, KEGG or MetaCyc, so a group may be only a fragment of its pathway.

1. Acid phosphatase (FMN) (ACP1_FMN), EC 3.1.3.102, 3.1.3.2
   H2O + FMN C17H19N4O9P => Phosphate + Riboflavin C17H20N4O6  (cytosol)
   Genes: SGL_RS18120

2. GTP cyclohydrolase II (GTPCII)
   3 H2O + GTP C10H12N5O14P3 => 2 H+ + Diphosphate + 2 5 Diamino 6 hydroxy 4 5 phosphoribosylamino pyrimidine C9H14N5O8P + Formate  (cytosol)
   Genes: SGL_RS10240

3. Diaminohydroxyphosphoribosylaminopyrimidine deaminase (DHPPDA)
   H2O + H+ + 2 5 Diamino 6 hydroxy 4 5 phosphoribosylamino pyrimidine C9H14N5O8P => Ammonium + 5-Amino-6-(5'-phosphoribosylamino)uracil  (cytosol)
   Genes: SGL_RS13965

Genes: SGL_RS18120, SGL_RS10240, SGL_RS13965